Lactobacillus rhamnosus strain Lrh18 (Tjmoutinho/Lactobacillus): Fatty acid biosynthesis
Organism: Lacticaseibacillus rhamnosus
12 reactions and 5 genes.
The model file names no subsystems; reactions are grouped by the subsystem or pathway that their identifiers have in BiGG, VMH, KEGG or MetaCyc, so a group may be only a fragment of its pathway.

reaction | equation | compartment | EC | gene rule | PMID
rxn05458_c: [Acyl-carrier-protein] acetyltransferase | CoA + H+ + hexadecanoyl-acp <-> Palmitoyl-CoA + ACP | cytosol | - | 47715_._164_._peg_._1552 | -
rxn05465_c: Malonyl-CoA:[acyl-carrier-protein] S-malonyltransferase | H+ + Malonyl-CoA + ACP <-> CoA + Malonyl-acyl-carrierprotein- | cytosol | 2.3.1.39, 2.3.1.85, 2.3.1.86 | 47715_._164_._peg_._1552 | -
rxn05346_c: butyryl-[acyl-carrier protein]:malonyl-[acyl-carrier-protein] C-acyltransferase (decarboxylating) | Butyryl-ACP + Malonyl-acyl-carrierprotein- -> CO2 + 3-Oxohexanoyl-[acp] + ACP | cytosol | 2.3.1.179, 2.3.1.180, 2.3.1.41 | 47715_._164_._peg_._1549 and 47715_._164_._peg_._1554 | -
rxn05349_c: acetyl-CoA:[acyl-carrier-protein] S-acetyltransferase | Acetyl-CoA + ACP <-> CoA + Acetyl-ACP | cytosol | 2.3.1.179, 2.3.1.180, 2.3.1.38 | 47715_._164_._peg_._1549 and 47715_._164_._peg_._1554 | -
rxn05347_c: Acyl-[acyl-carrier-protein]:malonyl-[acyl-carrier-protein] C-acyltransferase (decarboxylating) | Malonyl-acyl-carrierprotein- + Acetyl-ACP -> CO2 + Acetoacetyl-ACP + ACP | cytosol | 2.3.1.179, 2.3.1.180, 2.3.1.41 | 47715_._164_._peg_._1549 and 47715_._164_._peg_._1554 | -
rxn05350_c: hexanoyl-[acyl-carrier protein]:malonyl-[acyl-carrier-protein] C-acyltransferase (decarboxylating) | H+ + Hexanoyl-ACP + Malonyl-acyl-carrierprotein- -> CO2 + 3-oxooctanoyl-acp + ACP | cytosol | 2.3.1.179, 2.3.1.180, 2.3.1.41 | 47715_._164_._peg_._1549 and 47715_._164_._peg_._1554 | -
rxn05348_c: Decanoyl-[acyl-carrier protein]:malonyl-[acyl-carrier-protein] C-acyltransferase (decarboxylating) | Decanoyl-ACP + Malonyl-acyl-carrierprotein- -> CO2 + 3-oxododecanoyl-acp + ACP | cytosol | 2.3.1.179, 2.3.1.180, 2.3.1.41 | 47715_._164_._peg_._1549 and 47715_._164_._peg_._1554 | -
rxn05345_c: dodecanoyl-[acyl-carrier-protein]:malonyl-[acyl-carrier-protein] C-acyltransferase (decarboxylating) | Dodecanoyl-ACP + Malonyl-acyl-carrierprotein- -> CO2 + 3-oxotetradecanoyl-acp + ACP | cytosol | 2.3.1.179, 2.3.1.180, 2.3.1.41 | 47715_._164_._peg_._1549 and 47715_._164_._peg_._1554 | -
rxn05344_c: Tetradecanoyl-[acyl-carrier protein]:malonyl-[acyl-carrier-protein] C-acyltransferase (decarboxylating) | Myristoyl-ACP + Malonyl-acyl-carrierprotein- -> CO2 + 3-oxohexadecanoyl-acp + ACP | cytosol | 2.3.1.179, 2.3.1.180, 2.3.1.41 | 47715_._164_._peg_._1549 and 47715_._164_._peg_._1554 | -
rxn05343_c: Octanoyl-[acyl-carrier protein]:malonyl-[acyl-carrier-protein] C-acyltransferase (decarboxylating) | Octanoyl-ACP + Malonyl-acyl-carrierprotein- -> CO2 + 3-oxodecanoyl-acp + ACP | cytosol | 2.3.1.179, 2.3.1.180, 2.3.1.41 | 47715_._164_._peg_._1549 and 47715_._164_._peg_._1554 | -
rxn00947_c: Palmitate:CoA ligase (AMP-forming) | ATP + CoA + Palmitate -> PPi + AMP + H+ + Palmitoyl-CoA | cytosol | 6.2.1.3 | 47715_._164_._peg_._581 | -
rxn00533_c: Acetyl-CoA:carbon-dioxide ligase (ADP-forming) | ATP + Acetyl-CoA + H2CO3 <-> ADP + Phosphate + H+ + Malonyl-CoA | cytosol | 6.4.1.2 | 47715_._164_._peg_._1765 | -

Genes: 47715_._164_._peg_._1549, 47715_._164_._peg_._1554, 47715_._164_._peg_._1552, 47715_._164_._peg_._581, 47715_._164_._peg_._1765